One subsystem of 1196163.3 (emmamglass/PATHGENN), a genome-scale metabolic model of Listeria monocytogenes serotype 1/2b str. 10-0810: 6 reactions and 5 genes.
The model file names no subsystems; reactions are grouped by the subsystem or pathway that their identifiers have in BiGG, VMH, KEGG or MetaCyc, so a group may be only a fragment of its pathway.
Identifiers like apra:G3A50_17825 are KEGG genes, often of other species, which seem to stand in for this genome's matching genes.

- (+)-Limonene + NADPH + O2 + H+ -> Limonene oxide + H2O + NADP in the cytosol. limonene,NADPH:oxygen oxidoreductase (EC 1.14.13.107), encoded by apra:G3A50_17825.
- Limonene + NADH + O2 + H+ -> (4S)-Limonene-1,2-epoxide + H2O + NAD in the cytosol. (S)-limonene,NADH:oxygen oxidoreductase (EC 1.14.13.107), encoded by apra:G3A50_17825.
- NADH + O2 + H+ + (+)-Limonene -> H2O + NAD + Limonene oxide in the cytosol. Limonene 1,2-Monooxygenase (EC 1.14.13.107), encoded by apra:G3A50_17825.
- NADPH + O2 + H+ + Limonene -> H2O + NADP + (4S)-Limonene-1,2-epoxide in the cytosol. (S)-limonene,NADPH:oxygen oxidoreductase (EC 1.14.13.107), encoded by apra:G3A50_17825.
- (4S,7R)-4-Isopropenyl-7-methyl-2-oxo-oxepanone + H2O -> (3S)-6-Hydroxy-3-isopropenyl-heptanoate + H+ in the cytosol. 4-isopropenyl-7-methyloxepan-2-one lactonohydrolase (EC 3.1.1.83), encoded by dsu:Dsui_1821 or lmoi:VV02_16325 or brc:BCCGELA001_30945.
- Perillyl alcohol + NAD <-> Perillaldehyde + NADH + H+ in the cytosol. Perillyl-alcohol:NAD+ oxidoreductase (EC 1.1.1.144), encoded by ag:AAC25032.

Subsystem: Limonene and pinene degradation